Fatty Acid Metabolism in an organism or community that the file does not name
Subsystem of G177_gf (liaochen1988/Deep_learning_metabolomics_Sergei), a genome-scale metabolic model of an organism or community that the file does not name. It holds 7 reactions.
The model file names no subsystems; reactions are grouped by the subsystem or pathway that their identifiers have in BiGG, VMH, KEGG or MetaCyc, so a group may be only a fragment of its pathway.

reaction | equation | compartment | EC | gene rule | PMID
DESAT16: Palmitoyl CoA desaturase  n C160CoA   n C161CoA | H+ + Nicotinamide adenine dinucleotide phosphate - reduced + O2 + Palmitoyl-CoA (n-C16:0CoA) -> 2 H2O + Hexadecenoyl-CoA (n-C16:1CoA) + Nicotinamide adenine dinucleotide phosphate | cytosol | 1.14.19.1 | - | -
DESAT18: Stearoyl CoA desaturase  n C180CoA   n C181CoA | H+ + Nicotinamide adenine dinucleotide phosphate - reduced + O2 + Stearoyl-CoA (n-C18:0CoA) -> 2 H2O + Nicotinamide adenine dinucleotide phosphate + Octadecenoyl-CoA (n-C18:1CoA) | cytosol | 1.14.19.1 | - | -
FAD_11 | Coenzyme A + Flavin adenine dinucleotide oxidized + Nicotinamide adenine dinucleotide + Octanoyl-CoA (n-C8:0CoA) + 2 H+ -> Acetyl-CoA + Flavin adenine dinucleotide reduced + Hexacosanoyl-CoA + Nicotinamide adenine dinucleotide - reduced | cytosol | - | - | -
FAD_12 | Coenzyme A + Flavin adenine dinucleotide oxidized + Hexacosanoyl-CoA + Nicotinamide adenine dinucleotide -> Acetyl-CoA + Butanoyl-CoA + Flavin adenine dinucleotide reduced + Nicotinamide adenine dinucleotide - reduced + 2 H+ | cytosol | - | - | -
FAD_13 | Butanoyl-CoA + Coenzyme A + Flavin adenine dinucleotide oxidized + 3 H2O + Nicotinamide adenine dinucleotide -> 2 Acetyl-CoA + Flavin adenine dinucleotide reduced + 3 H+ + Nicotinamide adenine dinucleotide - reduced | cytosol | - | - | -
FAO11 | ATP + 8 Coenzyme A + 6 Flavin adenine dinucleotide oxidized + 7 H2O + Hexadecenoate (n-C16:1) + 7 Nicotinamide adenine dinucleotide -> 8 Acetyl-CoA + AMP + 6 Flavin adenine dinucleotide reduced + 7 H+ + 7 Nicotinamide adenine dinucleotide - reduced + Diphosphate | cytosol | - | - | -
FAS160: Fatty acid synthase  n C160 | 3 H+ + Malonyl CoA + 2 Nicotinamide adenine dinucleotide phosphate - reduced + Tetradecanoate (n-C14:0) -> CO2 + Coenzyme A + H2O + Hexadecanoate (n-C16:0) + 2 Nicotinamide adenine dinucleotide phosphate | cytosol | 2.3.1.85 | - | -